Cardiolipin Biosynthesis CL(i-14:0/a-17:0/a-17:0/a-15:0) (SMP0061520, PW062472)

Organism: Homo sapiens
Category: Disease

Summary
Cardiolipin (CL) is an important component of the inner mitochondrial membrane where it constitutes about 20% of the total lipid composition. It is essential for the optimal function of numerous enzymes that are involved in mitochondrial energy metabolism. (Wikipedia) Cardiolipin biosynthesis occurs mainly in the mitochondria, but there also exists an alternative synthesis route for CDP-diacylglycerol that takes place in the endoplasmic reticulum. This second route may supplement this pathway. All membrane-localized enzymes are coloured dark green in the image. First, dihydroxyacetone phosphate (or glycerone phosphate) from glycolysis is used by the cytosolic enzyme glycerol-3-phosphate dehydrogenase [NAD(+)] to synthesize sn-glycerol 3-phosphate. Second, the mitochondrial outer membrane enzyme glycerol-3-phosphate acyltransferase esterifies an acyl-group to the sn-1 position of sn-glycerol 3-phosphate to form 1-acyl-sn-glycerol 3-phosphate (lysophosphatidic acid or LPA). Third, the enzyme 1-acyl-sn-glycerol-3-phosphate acyltransferase converts LPA into phosphatidic acid (PA or 1,2-diacyl-sn-glycerol 3-phosphate) by esterifying an acyl-group to the sn-2 position of the glycerol backbone. PA is then transferred to the inner mitochondrial membrane to continue cardiolipin synthesis. Fourth, magnesium-dependent phosphatidate cytidylyltransferase catalyzes the conversion of PA into CDP-diacylglycerol. Fifth, CDP-diacylglycerol--glycerol-3-phosphate 3-phosphatidyltransferase synthesizes phosphatidylglycerophosphate (PGP). Sixth, phosphatidylglycerophosphatase and protein-tyrosine phosphatase dephosphorylates PGP to form phosphatidylglycerol (PG). Last, cardiolipin synthase catalyzes the synthesis of cardiolipin by transferring a phosphatidyl group from a second CDP-diacylglycerol to PG. It requires a divalent metal cation cofactor. Newly synthesized cardiolipins undergo remodeling, a process carried out by the enzyme tafazzin. A mutated tafazzin gene disrupts this post-synthetic remodeling and causes Barth syndrome (BTHS), an X-linked human disease (PMID: 16973164). BTHS patients seem to lack acyl specificity and consequently, many potential cardiolipin species can exist (PMID: 16226238).

Steps
1. NADH + Dihydroxyacetone phosphate + Hydrogen Ion => NAD + Glycerol 3-phosphate; catalyst: Glycerol-3-phosphate dehydrogenase [NAD(+)], cytoplasmic (GPD1)
2. Isotetradecanoyl-CoA + Glycerol 3-phosphate => Coenzyme A + LPA(i-14:0/0:0); catalyst: Glycerol-3-phosphate acyltransferase 1, mitochondrial (GPAM)
3. LPA(i-14:0/0:0) + Anteisoheptadecanoyl-CoA => Coenzyme A + PA(i-14:0/a-17:0); catalyst: 1-acyl-sn-glycerol-3-phosphate acyltransferase epsilon (AGPAT5)
4. PA(i-14:0/a-17:0) + Cytidine triphosphate => CDP-DG(i-14:0/a-17:0) + Pyrophosphate; catalyst: Phosphatidate cytidylyltransferase 2 (CDS2); EC 2.7.7.41
5. CDP-DG(i-14:0/a-17:0) + Glycerol 3-phosphate => Cytidine monophosphate + PGP(i-14:0/a-17:0); catalyst: CDP-diacylglycerol--glycerol-3-phosphate 3-phosphatidyltransferase, mitochondrial (PGS1); EC 2.7.8.5
6. Water + PGP(i-14:0/a-17:0) => PG(i-14:0/a-17:0) + Phosphate; catalyst: Phosphatidylglycerophosphatase and protein-tyrosine phosphatase 1 (PTPMT1)
7. PG(i-14:0/a-17:0) + CDP-DG(a-17:0/a-15:0) => Cytidine monophosphate + CL(i-14:0/a-17:0/a-17:0/a-15:0); catalyst: Cardiolipin synthase (CRLS1)

Linked pathways
Glycolysis via Dihydroxyacetone phosphate

Proteins
Phosphatidate cytidylyltransferase 2 (CDS2, O95674); Cardiolipin synthase (CRLS1, Q9UJA2); CDP-diacylglycerol--glycerol-3-phosphate 3-phosphatidyltransferase, mitochondrial (PGS1, Q32NB8); Glycerol-3-phosphate acyltransferase 1, mitochondrial (GPAM, Q9HCL2); Glycerol-3-phosphate dehydrogenase [NAD(+)], cytoplasmic (GPD1, P21695); Phosphatidylglycerophosphatase and protein-tyrosine phosphatase 1 (PTPMT1, Q8WUK0); 1-acyl-sn-glycerol-3-phosphate acyltransferase epsilon (AGPAT5, Q9NUQ2)

Metabolites
Anteisoheptadecanoyl-CoA; CDP-DG(a-17:0/a-15:0); CDP-DG(i-14:0/a-17:0); CL(i-14:0/a-17:0/a-17:0/a-15:0); Coenzyme A; Cytidine monophosphate; Cytidine triphosphate; Dihydroxyacetone phosphate; Glycerol 3-phosphate; Hydrogen Ion; Isotetradecanoyl-CoA; LPA(i-14:0/0:0); NAD; NADH; PA(i-14:0/a-17:0); PG(i-14:0/a-17:0); PGP(i-14:0/a-17:0); Phosphate; Pyrophosphate; Water

References
PMID 16678169, PMID 21173190, PMID 22409430, PMID 18238778, PMID 16460752, PMID 24549054, PMID 7772607, PMID 14702039, PMID 17974005